Aromatic Compounds Degradation, B Ketoadipate pathway in an organism or community that the file does not name
Subsystem of SRR9205724.asm1 (Gibbons-Lab/2021_microbiome_course_data), a genome-scale metabolic model of an organism or community that the file does not name. It holds 5 reactions.
The model file names no subsystems; reactions are grouped by the subsystem or pathway that their identifiers have in BiGG, VMH, KEGG or MetaCyc, so a group may be only a fragment of its pathway.

reaction | equation | compartment | EC | gene rule | PMID
Dehydroshikimate dehydratase | 3-Dehydroshikimate -> 3,4-Dihydroxybenzoate + H2O | cytosol | 4.2.1.118 | - | -
Protocatechuate 3 4 dioxygenase | 3,4-Dihydroxybenzoate + O2 -> Cis,cis-Butadiene-1,2,4-tricarboxylate + 2 H+ | cytosol | 1.13.11.3 | - | -
3 carboxy cis cis muconate cycloisomerase | Cis,cis-Butadiene-1,2,4-tricarboxylate + H+ -> 4-Carboxymuconolactone | cytosol | 5.5.1.2 | - | -
3-oxoadipate enol-lactone hydrolase | 5-Oxo-4,5-dihydrofuran-2-acetate + H2O -> 3-Oxoadipate + H+ | cytosol | 3.1.1.24 | - | -
3-oxoadipate CoA-transferase | 3-Oxoadipate + Succinyl-CoA -> 3-Oxoadipyl-CoA + Succinate | cytosol | 2.8.3.6 | - | -